# Nitrogen cycle - Gordonia phthalatica
KEGG pathway goq01310
Organism: Gordonia phthalatica (Prokaryotes > Bacteria > Actinomycetota > Gordonia)
Genes are placed on KEGG's reference pathway by orthology. The organism may not use every step.
Only part of this genome's gene assignments is listed here.
Class: Pathway map

[Dissimilatory nitrate reduction, nitrate => ammonia (module M00530, complete in this genome)]
Step 1: Nitrate => Nitrite. Nitrite + Acceptor + H2O <=> Nitrate + Reduced acceptor (R00798, EC 1.7.99.-). Catalysed by nitrate reductase / nitrite oxidoreductase, beta subunit: narY (ACH46_15555). Alternatively: Nitrate + Hydroquinone <=> Nitrite + Quinone + H2O (R09497, EC 1.7.5.1). Catalysed by nitrate reductase / nitrite oxidoreductase, beta subunit: narY.
Step 2: Nitrite => Ammonia. Reaction R00787 or R05712.

[Modules complete in this genome]
Dissimilatory nitrate reduction, nitrate => ammonia (M00530)
